A KEGG organism pathway
Organism: Ensifer adhaerens OV14 (Prokaryotes > Bacteria > Alphaproteobacteria > Ensifer)
Genes are placed on KEGG's reference pathway by orthology. The organism may not use every step.

## Reaction sequence 1
(1) Nitrate => Nitrite. Nitrite + Acceptor + H2O <=> Nitrate + Reduced acceptor (R00798, EC 1.7.99.-). Catalysed by assimilatory nitrate reductase catalytic subunit: narB (OV14_b0114); nitrate reductase (cytochrome): napA (OV14_a0231); nitrate reductase (cytochrome), electron transfer subunit: napB (OV14_a0232).
(2) Nitrite => Ammonia. Ammonia + 3 NAD+ + 2 H2O <=> Nitrite + 3 NADH + 3 H+ (R00787, EC 1.7.1.4). Catalysed by nitrite reductase [NAD(P)H] small subunit: nirD (OV14_b0115); nitrite reductase [NAD(P)H] large subunit: OV14_b0116. Alternatively: Ammonia + 3 NADP+ + 2 H2O <=> Nitrite + 3 NADPH + 3 H+ (R00789, EC 1.7.1.4). Catalysed by nitrite reductase [NAD(P)H] small subunit: nirD; nitrite reductase [NAD(P)H] large subunit: OV14_b0116.

## Reaction sequence 2 (genes listed for only part of it)
(1) Nitrate => Nitrite. Reaction R00798 (narB, napA, napB), as in step 1 of reaction sequence 1.
- Alternative to step 1: Nitrate => Nitrite. 2 Ferrocytochrome + Nitrate <=> 2 Ferricytochrome + Nitrite + H2O (R03071, EC 1.9.6.1). Catalysed by nitrate reductase (cytochrome): napA.
(2) Nitrite => Nitric oxide. Nitric oxide + H2O + Ferricytochrome c <=> Nitrite + Ferrocytochrome c + H+ (R00783, EC 1.7.2.1). Catalysed by nitrite reductase (NO-forming): nirK (OV14_b0141). Alternatively: Nitric oxide + H2O + Oxidized azurin <=> Nitrite + Reduced azurin + H+ (R00785, EC 1.7.2.1). Catalysed by nitrite reductase (NO-forming): nirK.
(3) Nitric oxide => Nitrous oxide. 2 Nitric oxide + 2 Ferrocytochrome c + 2 H+ <=> Nitrous oxide + 2 Ferricytochrome c + H2O (R00294, EC 1.7.2.5). Catalysed by nitric oxide reductase subunit C: norC (OV14_b0153); nitric oxide reductase subunit B: norB (OV14_b0152).
(4) Nitrous oxide => Nitrogen. Reaction R02804. No gene is listed for this step.

The pathway described above: Nitrogen cycle - Ensifer adhaerens OV14
KEGG pathway ead01310
Class: Pathway map

## Modules complete in this genome
- Assimilatory nitrate reduction, nitrate => ammonia (M00531)
